Purine metabolism in Gardnerella vaginalis
Subsystem of 2702.491 (emmamglass/bacterialvaginosis_interactions), a genome-scale metabolic model of Gardnerella vaginalis. It holds 56 reactions and 54 genes.
The model file names no subsystems; reactions are grouped by the subsystem or pathway that their identifiers have in BiGG, VMH, KEGG or MetaCyc, so a group may be only a fragment of its pathway.
Gene identifiers with a prefix, such as rpe:RPE_1761, appear to be sequence matches in KEGG and can belong to other species.

1. Sulfate Adenylyltransferase (rxn33490_c), EC 2.7.7.4
   PPi + APS => ATP + Sulfate  (cytosol)
   Genes: rpe:RPE_1761 or gak:X907_0578 or azt:TSH58p_03810

2. Adenylylsulfate Kinase (rxn27688_c), EC 2.7.1.25
   ATP + APS <=> 3-phosphoadenylylsulfate + ADP + H+  (cytosol)
   Genes: rpe:RPE_1761 or gak:X907_0578 or azt:TSH58p_03810

3. Allantoinase (rxn19141_c), EC 3.5.2.5
   (S)-(+)-allantoin + H2O => Allantoate + H+  (cytosol)
   Genes: gva:HMPREF0424_0775

4. Allantoate deiminase (rxn33359_c), EC 3.5.3.9
   H2O + 2 H+ + Allantoate <=> Ureidoglycine + CO2 + NH3  (cytosol)
   Genes: gva:HMPREF0424_0773

5. 3.6.4.9-RXN (rxn38233_c), EC 3.6.1.15, 3.6.1.3, 3.6.1.5
   H2O + ATP => ADP + Phosphate + H+  (cytosol)
   Genes: mbur:EQU24_09900 or cmq:B840_02390 or opr:Ocepr_0567 or cki:Calkr_2296

6. Glutamine Ribosylpyrophosphate 5-Phosphate Amidotransferase (rxn28100_c), EC 2.4.2.14
   L-Glutamine + PRPP + H2O => L-Glutamate + 5-Phosphoribosylamine + PPi + H+  (cytosol)
   Genes: gva:HMPREF0424_1032

7. Phosphoribosylglycinamide Synthetase (rxn27916_c), EC 6.3.4.13
   ATP + Glycine + 5-Phosphoribosylamine => ADP + Phosphate + H+ + GAR  (cytosol)
   Genes: gva:HMPREF0424_1034

8. Phosphoribosylglycinamide Formyltransferase (rxn32750_c), EC 2.1.2.2
   10-Formyltetrahydrofolate + GAR <=> H+ + Tetrahydrofolate + N-Formyl-GAR  (cytosol)
   Genes: gva:HMPREF0424_1029

9. 10-Formyltetrahydrofolate:5'-phosphoribosyl-5-amino-4- (rxn27692_c), EC 2.1.2.3
   10-Formyltetrahydrofolate + AICAR <=> FAICAR + Tetrahydrofolate  (cytosol)
   Genes: gva:HMPREF0424_0832

10. IMP 1,2-hydrolase (decyclizing) (rxn30710_c), EC 2.1.2.3, 3.5.4.10
   FAICAR => H2O + IMP  (cytosol)
   Genes: gva:HMPREF0424_0832

11. ADENYLOSUCCINATE-SYNTHASE-RXN (rxn27686_c), EC 6.3.4.4
   IMP + GTP + L-Aspartate => Adenylosuccinate + Phosphate + GDP + 2 H+  (cytosol)
   Genes: gva:HMPREF0424_0115

12. 6-N-(1,2-dicarboxyethyl)AMP AMP-lyase (rxn27708_c), EC 4.3.2.2
   Adenylosuccinate <=> AMP + Fumarate  (cytosol)
   Genes: gva:HMPREF0424_0707

13. 6-N-(1,2-Dicarboxyethyl)Amp Amp-Lyase (rxn35698_c), EC 4.3.2.2
   SAICAR <=> Fumarate + AICAR  (cytosol)
   Genes: gva:HMPREF0424_0707

14. IMP dehydrogenase (rxn27944_c), EC 1.1.1.205
   H2O + NAD + IMP <=> NADH + H+ + XMP  (cytosol)
   Genes: bed:BTURN675_524 or gva:HMPREF0424_0814 or gvg:HMPREF0421_20943

15. Gmp Synthetase (rxn27919_c), EC 6.3.4.1, 6.3.5.2
   ATP + NH3 + XMP => PPi + AMP + 3 H+ + GMP  (cytosol)
   Genes: gva:HMPREF0424_0626

16. Guanylate Kinase (rxn32176_c), EC 2.7.4.8
   ATP + H+ + GMP <=> ADP + GDP  (cytosol)
   Genes: gva:HMPREF0424_0915

17. GMP synthase (rxn38134_c), EC 6.3.5.2
   H2O + ATP + L-Glutamine + XMP => PPi + AMP + L-Glutamate + 3 H+ + GMP  (cytosol)
   Genes: gva:HMPREF0424_0626

18. Phosphoribosylformylglycinamidine Synthase (rxn32174_c), EC 6.3.5.3
   H2O + ATP + L-Glutamine + N-Formyl-GAR => ADP + Phosphate + L-Glutamate + H+ + 5'-Phosphoribosylformylglycinamidine  (cytosol)
   Genes: gva:HMPREF0424_1031

19. Phosphoribosylformylglycinamidine Cyclo-Ligase (rxn32851_c), EC 6.3.3.1
   5'-Phosphoribosylformylglycinamidine + ATP <=> ADP + Phosphate + H+ + AIR  (cytosol)
   Genes: gva:HMPREF0424_1033

20. 5-Amino-1-(5-Phospho-D-Ribosyl)Imidazole:Carbon-Dioxide Ligase (Adp-Forming) (rxn05114_c), EC 6.3.4.18
   H2CO3 + AIR + ATP => 5-phosphoribosyl-5-carboxyaminoimidazole + ADP + Phosphate + 2 H+  (cytosol)
   Genes: gva:HMPREF0424_1039

21. 2'-Deoxyguanosine 5'-diphosphate:oxidized-thioredoxin (rxn30429_c), EC 1.17.4.1
   GDP + trdrd <=> dGDP + H2O + trdox  (cytosol)
   Genes: gvg:HMPREF0421_21333 or jpo:G7058_09485 or gvh:HMPREF9231_0189 or naa:Nps_03390

22. dATP:pyruvate O2-phosphotransferase (rxn35430_c), EC 2.7.1.40
   Phosphoenolpyruvate + H+ + dGDP <=> Pyruvate + dGTP  (cytosol)
   Genes: gva:HMPREF0424_0607

23. GTP:pyruvate 2-O-phosphotransferase (rxn35442_c), EC 2.7.1.40
   GDP + Phosphoenolpyruvate + H+ <=> Pyruvate + GTP  (cytosol)
   Genes: gva:HMPREF0424_0607

24. dATP:pyruvate 2-O-phosphotransferase (rxn35439_c), EC 2.7.1.40
   Phosphoenolpyruvate + H+ + dADP <=> dATP + Pyruvate  (cytosol)
   Genes: gva:HMPREF0424_0607

25. dGTP triphosphohydrolase (rxn01352_c), EC 3.1.5.1
   dGTP + H2O <=> Deoxyguanosine + Triphosphate + H+  (cytosol)
   Genes: gva:HMPREF0424_1051

26. 2'-Deoxyguanosine 5'-triphosphate diphosphohydrolase (rxn32974_c), EC 3.6.1.-, 3.6.1.19
   H2O + dGTP => dGMP + PPi + 2 H+  (cytosol)
   Genes: cst:CLOST_0588 or gva:HMPREF0424_0340

27. Dgmp Phosphotransferase (rxn32939_c), EC 2.7.4.12, 2.7.4.8
   ATP + H+ + dGMP <=> ADP + dGDP  (cytosol)
   Genes: gva:HMPREF0424_0915

28. 2'-Deoxyadenosine 5'-diphosphate:oxidized-thioredoxin (rxn30428_c), EC 1.17.4.1
   ADP + trdrd <=> dADP + H2O + trdox  (cytosol)
   Genes: gvg:HMPREF0421_21333 or jpo:G7058_09485 or gvh:HMPREF9231_0189 or naa:Nps_03390

29. Atp:Damp Phosphotransferase (rxn32473_c), EC 2.7.4.11, 2.7.4.3
   dAMP + ATP + H+ <=> ADP + dADP  (cytosol)
   Genes: gvg:HMPREF0421_21262 or gva:HMPREF0424_0272

30. Adenylate Cyclase, Nucleus (rxn35429_c), EC 4.6.1.1
   ATP => cAMP + PPi + H+  (cytosol)
   Genes: aba:Acid345_2395 or rhl:LPU83_pLPU83d0820 or arp:NIES39_A07050 or same:SAMCFNEI73_pA0217 or ter:Tery_3412

31. Guanylate Cyclase, Nucleus (rxn35443_c), EC 4.6.1.1, 4.6.1.2
   GTP => cGMP + PPi + H+  (cytosol)
   Genes: aba:Acid345_2395 or rhl:LPU83_pLPU83d0820 or arp:NIES39_A07050 or same:SAMCFNEI73_pA0217 or ter:Tery_3412

32. P1,P4-Bis(5'-nucleosyl)-tetraphosphate nucleotidohydrolase (rxn02020_c), EC 3.6.1.17
   XppppX + H2O => XMP + XTP + H+  (cytosol)
   Genes: pas:Pars_2202 or tth:TT_C1859

33. XTP pyrophosphohydrolase (rxn01962_c), EC 3.6.1.-, 3.6.1.19, 3.6.1.66
   XTP + H2O => PPi + 2 H+ + XMP  (cytosol)
   Genes: cst:CLOST_0588 or gva:HMPREF0424_0340

34. Bis(5'-Nucleosyl)-Tetraphosphatase (Asymmetrical) (rxn32324_c), EC 3.6.1.17
   GppppG + H2O => GMP + GTP + H+  (cytosol)
   Genes: pas:Pars_2202 or tth:TT_C1859

35. 5-carboxyamino-1-(5-phospho-D-ribosyl)imidazole carboxymutase (rxn05115_c), EC 5.4.99.18
   5'-Phosphoribosyl-4-carboxy-5-aminoimidazole => H+ + 5-phosphoribosyl-5-carboxyaminoimidazole  (cytosol)
   Genes: gva:HMPREF0424_1038

36. Amp Phosphoribohydrolase (rxn15018_c), EC 3.2.2.4
   H2O + AMP <=> alpha-D-Ribose 5-phosphate + Adenine  (cytosol)
   Genes: prag:EKN56_03970

37. N-Ribosyladenine Ribohydrolase (rxn37586_c), EC 3.2.2.1, 3.2.2.7
   Adenosine + H2O <=> Adenine + beta-D-Ribofuranose  (cytosol)
   Genes: gvh:HMPREF9231_0670 or gvg:HMPREF0421_21146 or gva:HMPREF0424_0577

38. ADENPRIBOSYLTRAN-RXN (rxn38024_c), EC 2.4.2.7, 2.4.2.8
   PRPP + Adenine => PPi + AMP + H+  (cytosol)
   Genes: syf:Synpcc7942_2454 or gva:HMPREF0424_0834 or gva:HMPREF0424_1133

39. Inosinase (rxn37600_c), EC 3.2.2.1, 3.2.2.2
   Inosine + H2O <=> HYXN + beta-D-Ribofuranose  (cytosol)
   Genes: gvh:HMPREF9231_0670 or gvg:HMPREF0421_21146 or gva:HMPREF0424_0577

40. Hypoxanthine Phosphoribosyltransferase (rxn32969_c), EC 2.4.2.8
   PRPP + HYXN => PPi + H+ + IMP  (cytosol)
   Genes: gva:HMPREF0424_1133

41. Guanosine ribohydrolase (rxn15229_c), EC 3.2.2.1
   Guanosine + H2O <=> Guanine + beta-D-Ribofuranose  (cytosol)
   Genes: gvh:HMPREF9231_0670 or gvg:HMPREF0421_21146 or gva:HMPREF0424_0577

42. Diphosphate 5-Phospho-Alpha-D-Ribosyltransferase (rxn32386_c), EC 2.4.2.22, 2.4.2.7, 2.4.2.8
   Guanine + PRPP => PPi + H+ + GMP  (cytosol)
   Genes: gva:HMPREF0424_0364 or syf:Synpcc7942_2454 or gva:HMPREF0424_0834 or gva:HMPREF0424_1133

43. RXN0-363 (rxn32246_c), EC 3.2.2.1, 3.2.2.8
   Xanthosine + H2O <=> D-Ribose + XAN  (cytosol)
   Genes: gvh:HMPREF9231_0670 or gvg:HMPREF0421_21146 or gva:HMPREF0424_0577

44. Xmp:Pyrophosphate Phosphoribosyltransferase (rxn33365_c), EC 2.4.2.22, 2.4.2.8
   XAN + PRPP => PPi + H+ + XMP  (cytosol)
   Genes: gva:HMPREF0424_0364 or gva:HMPREF0424_1133

45. Gtp Diphosphokinase (rxn33193_c), EC 2.7.6.5
   ATP + GTP <=> Guanosine 5'-triphosphate,3'-diphosphate + AMP + 2 H+  (cytosol)
   Genes: gva:HMPREF0424_1091 or gva:HMPREF0424_0704

46. Guanosine-5'-Triphosphate,3'-Diphosphate Pyrophosphatase (rxn33412_c), EC 3.6.1.11, 3.6.1.40
   H2O + Guanosine 5'-triphosphate,3'-diphosphate => Guanosine 3',5'-bis(diphosphate) + Phosphate + H+  (cytosol)
   Genes: gva:HMPREF0424_0667

47. Guanosine-3',5'-bis(diphosphate) 3'-pyrophosphohydrolase (rxn33062_c), EC 3.1.7.2
   H2O + Guanosine 3',5'-bis(diphosphate) => PPi + GDP  (cytosol)
   Genes: gva:HMPREF0424_0704

48. 1-(5'-Phosphoribosyl)-5-Amino-4-Imidazolecarboxamide:Pyrophosphate Phosphoribosyltransferase (rxn03039_c), EC 2.4.2.7
   5-Amino-4-imidazolecarboxyamide + PRPP => AICAR + PPi + H+  (cytosol)
   Genes: syf:Synpcc7942_2454 or gva:HMPREF0424_0834

49. 2'-Deoxyinosine-5'-triphosphate pyrophosphohydrolase (rxn02518_c), EC 3.6.1.-, 3.6.1.19
   dITP + H2O => dIMP + PPi + 2 H+  (cytosol)
   Genes: cst:CLOST_0588 or gva:HMPREF0424_0340

50. GTP diphosphohydrolase (diphosphate-forming) (rxn33568_c), EC 3.6.1.19, 3.6.1.8
   H2O + GTP => PPi + 2 H+ + GMP  (cytosol)
   Genes: cst:CLOST_0588 or gva:HMPREF0424_0340

51. Inosine 5'-triphosphate pyrophosphohydrolase (rxn32148_c), EC 3.6.1.-, 3.6.1.19, 3.6.1.8
   ITP + H2O => PPi + 2 H+ + IMP  (cytosol)
   Genes: cst:CLOST_0588 or gva:HMPREF0424_0340

52. Adenylokinase (rxn27685_c), EC 2.7.4.3
   ATP + AMP + H+ <=> 2 ADP  (cytosol)
   Genes: gvg:HMPREF0421_21262 or gva:HMPREF0424_0272

53. APS:ATP adenylyltransferase (rxn35431_c), EC 2.7.7.53
   ATP + APS => Sulfate + H+ + AppppA  (cytosol)
   Genes: noy:EXE57_16890

54. P1,P4-Bis(5'-Adenosyl)-Tetraphosphate Adenylohydrolase (rxn00133_c), EC 3.6.1.17, 3.6.1.61
   AppppA + H2O <=> ATP + AMP + H+  (cytosol)
   Genes: pas:Pars_2202 or tth:TT_C1859

55. ADP:ATP adenylyltransferase (rxn35428_c), EC 2.7.7.53
   ATP + ADP => Phosphate + H+ + AppppA  (cytosol)
   Genes: noy:EXE57_16890

56. Phosphoribosylaminoimidazole-Succinocarboxamide Synthetase (rxn37546_c), EC 6.3.2.6
   ATP + L-Aspartate + 5'-Phosphoribosyl-4-carboxy-5-aminoimidazole => ADP + Phosphate + 2 H+ + SAICAR  (cytosol)
   Genes: gva:HMPREF0424_1030

Genes: rpe:RPE_1761, gak:X907_0578, azt:TSH58p_03810, gva:HMPREF0424_0775, mbur:EQU24_09900, cmq:B840_02390, opr:Ocepr_0567, cki:Calkr_2296, gva:HMPREF0424_1032, gva:HMPREF0424_1039, gvg:HMPREF0421_21333, jpo:G7058_09485, gvh:HMPREF9231_0189, naa:Nps_03390, aba:Acid345_2395, rhl:LPU83_pLPU83d0820, arp:NIES39_A07050, same:SAMCFNEI73_pA0217, ter:Tery_3412, pas:Pars_2202, tth:TT_C1859, gva:HMPREF0424_1038, gva:HMPREF0424_0364, gva:HMPREF0424_1133, syf:Synpcc7942_2454, gva:HMPREF0424_0834, gva:HMPREF0424_1051, prag:EKN56_03970, gva:HMPREF0424_1029, gva:HMPREF0424_1034, gva:HMPREF0424_0115, gvh:HMPREF9231_0670, gvg:HMPREF0421_21146, gva:HMPREF0424_0577, gva:HMPREF0424_1091, gva:HMPREF0424_0704, gva:HMPREF0424_0773, gva:HMPREF0424_0667, cst:CLOST_0588, gva:HMPREF0424_0340, bed:BTURN675_524, gva:HMPREF0424_0814, gvg:HMPREF0421_20943, gva:HMPREF0424_0607, gvg:HMPREF0421_21262, gva:HMPREF0424_0272, gva:HMPREF0424_0915, gva:HMPREF0424_0626, gva:HMPREF0424_0707, gva:HMPREF0424_1033, noy:EXE57_16890, gva:HMPREF0424_1030, gva:HMPREF0424_1031, gva:HMPREF0424_0832